One subsystem of AGORA2 Escherichia coli O83 H1 str NRG 857C, a genome-scale metabolic model of Escherichia coli O83 H1 str NRG 857C, version 2.01: 1129 reactions (part 1 of 5).

1. 1,5-Diaminopentane diffusion extracellular to periplasm
   1,5-Diaminopentane [extracellular space] <-> 1,5-Diaminopentane [periplasm]

2. Lysine/Cadaverine antiporter, periplasmatic
   1,5-Diaminopentane [cytosol] + H+ [periplasm] + L-lysine [periplasm] <-> 1,5-Diaminopentane [periplasm] + H+ [cytosol] + L-lysine [cytosol]

3. L-lysine reversible transport via proton symport, periplasmatic
   H+ [periplasm] + L-lysine [periplasm] <-> H+ [cytosol] + L-lysine [cytosol]

4. L-lysine transport out via proton antiport (cytoplasm to extracellular), periplasmatic
   H+ [periplasm] + L-lysine [cytosol] -> H+ [cytosol] + L-lysine [periplasm]

5. L-lysine diffusion extracellular to periplasm
   L-lysine [extracellular space] <-> L-lysine [periplasm]

6. 1,5-Diaminopentane (cadaverine) export, periplasmatic
   1,5-Diaminopentane [cytosol] -> 1,5-Diaminopentane [periplasm]

7. 1-hydroxy S-ibuprofen-glucuronide diffusion extracellular to periplasm
   1-hydroxy S-ibuprofen-glucuronide [extracellular space] <-> 1-hydroxy S-ibuprofen-glucuronide [periplasm]

8. Glucuronate transport in via proton symport (in),1-hydroxy S-ibuprofen-glucuronide, periplasmatic
   1-hydroxy S-ibuprofen-glucuronide [periplasm] + H+ [periplasm] -> 1-hydroxy S-ibuprofen-glucuronide [cytosol] + H+ [cytosol]

9. beta-glucuronidase reaction product export,1-hydroxy S-ibuprofen, periplasmatic
   1-hydroxy S-ibuprofen [cytosol] -> 1-hydroxy S-ibuprofen [periplasm]

10. 1-hydroxy S-ibuprofen diffusion extracellular to periplasm
   1-hydroxy S-ibuprofen [extracellular space] <-> 1-hydroxy S-ibuprofen [periplasm]

11. 1-OH-midazolam-glucuronide diffusion extracellular to periplasm
   1-OH-midazolam-glucuronide [extracellular space] <-> 1-OH-midazolam-glucuronide [periplasm]

12. Glucuronate transport in via proton symport 1-OH-midazolam-glucuronide, periplasmatic
   1-OH-midazolam-glucuronide [periplasm] + H+ [periplasm] -> 1-OH-midazolam-glucuronide [cytosol] + H+ [cytosol]

13. beta-glucuronidase reaction product export 1-OH-midazolam, periplasmatic
   1-OH-midazolam [cytosol] -> 1-OH-midazolam [periplasm]

14. 1-OH-midazolam diffusion extracellular to periplasm
   1-OH-midazolam [extracellular space] <-> 1-OH-midazolam [periplasm]

15. 2-Dehydro-3-deoxy-D-gluconate diffusion extracellular to periplasm
   2-Dehydro-3-deoxy-D-gluconate [extracellular space] <-> 2-Dehydro-3-deoxy-D-gluconate [periplasm]

16. 2-dehydro-3-deoxy-D-gluconate transport via proton symport, reversible, periplasmatic
   2-Dehydro-3-deoxy-D-gluconate [periplasm] + H+ [periplasm] <-> 2-Dehydro-3-deoxy-D-gluconate [cytosol] + H+ [cytosol]

17. 2-Demethylmenaquinone 8 diffusion extracellular to periplasm
   2-Demethylmenaquinone 8 [extracellular space] <-> 2-Demethylmenaquinone 8 [periplasm]

18. 2-Demethylmenaquinone 8 uptake via ABC transporter, periplasmatic
   2-Demethylmenaquinone 8 [periplasm] + ATP [cytosol] + H2O [cytosol] -> 2-Demethylmenaquinone 8 [cytosol] + ADP [cytosol] + H+ [cytosol] + phosphate [cytosol]

19. 2-hydroxy-atorvastatin-acyl-glucuronide diffusion extracellular to periplasm
   2-hydroxy-atorvastatin-acyl-glucuronide [extracellular space] <-> 2-hydroxy-atorvastatin-acyl-glucuronide [periplasm]

20. Glucuronate transport in via proton symport 2-hydroxy-atorvastatin-acyl-glucuronide, periplasmatic
   2-hydroxy-atorvastatin-acyl-glucuronide [periplasm] + H+ [periplasm] -> 2-hydroxy-atorvastatin-acyl-glucuronide [cytosol] + H+ [cytosol]

21. beta-glucuronidase reaction product export 2-hydroxy-atorvastatin-acid / ortho-hydroxy-atorvastatin acid, periplasmatic
   2-hydroxy-atorvastatin-acid / ortho-hydroxy-atorvastatin acid [cytosol] -> 2-hydroxy-atorvastatin-acid / ortho-hydroxy-atorvastatin acid [periplasm]

22. 2-hydroxy-atorvastatin-acid / ortho-hydroxy-atorvastatin acid diffusion extracellular to periplasm
   2-hydroxy-atorvastatin-acid / ortho-hydroxy-atorvastatin acid [extracellular space] <-> 2-hydroxy-atorvastatin-acid / ortho-hydroxy-atorvastatin acid [periplasm]

23. 2-hydroxy-atorvastatin-lactone-glucuronide diffusion extracellular to periplasm
   2-hydroxy-atorvastatin-lactone-glucuronide [extracellular space] <-> 2-hydroxy-atorvastatin-lactone-glucuronide [periplasm]

24. Glucuronate transport in via proton symport 2-hydroxy-atorvastatin-lactone-glucuronide, periplasmatic
   2-hydroxy-atorvastatin-lactone-glucuronide [periplasm] + H+ [periplasm] -> 2-hydroxy-atorvastatin-lactone-glucuronide [cytosol] + H+ [cytosol]

25. beta-glucuronidase reaction product export 2-hydroxy-atorvastatin-lactone / ortho-hydroxy-atorvastatin lactone, periplasmatic
   2-hydroxy-atorvastatin-lactone / ortho-hydroxy-atorvastatin lactone [cytosol] -> 2-hydroxy-atorvastatin-lactone / ortho-hydroxy-atorvastatin lactone [periplasm]

26. 2-hydroxy-atorvastatin-lactone / ortho-hydroxy-atorvastatin lactone diffusion extracellular to periplasm
   2-hydroxy-atorvastatin-lactone / ortho-hydroxy-atorvastatin lactone [extracellular space] <-> 2-hydroxy-atorvastatin-lactone / ortho-hydroxy-atorvastatin lactone [periplasm]

27. 2-hydroxy S-ibuprofen-glucuronide diffusion extracellular to periplasm
   2-hydroxy S-ibuprofen-glucuronide [extracellular space] <-> 2-hydroxy S-ibuprofen-glucuronide [periplasm]

28. Glucuronate transport in via proton symport (in),2-hydroxy S-ibuprofen-glucuronide, periplasmatic
   2-hydroxy S-ibuprofen-glucuronide [periplasm] + H+ [periplasm] -> 2-hydroxy S-ibuprofen-glucuronide [cytosol] + H+ [cytosol]

29. beta-glucuronidase reaction product export,2-hydroxy-S-ibuprofen, periplasmatic
   2-hydroxy-S-ibuprofen [cytosol] -> 2-hydroxy-S-ibuprofen [periplasm]

30. 2-hydroxy-S-ibuprofen diffusion extracellular to periplasm
   2-hydroxy-S-ibuprofen [extracellular space] <-> 2-hydroxy-S-ibuprofen [periplasm]

31. 2-Hydroxyphenylacetate diffusion extracellular to periplasm
   2-Hydroxyphenylacetate [extracellular space] <-> 2-Hydroxyphenylacetate [periplasm]

32. 2-Hydroxyphenylacetate transport in via proton symport reversible, periplasmatic
   2-Hydroxyphenylacetate [periplasm] + H+ [periplasm] <-> 2-Hydroxyphenylacetate [cytosol] + H+ [cytosol]

33. 2-Oxobutanoate diffusion extracellular to periplasm
   2-Oxobutanoate [extracellular space] <-> 2-Oxobutanoate [periplasm]

34. 2-Oxobutanoate transport via proton symport, reversible, periplasmatic
   2-Oxobutanoate [periplasm] + H+ [periplasm] <-> 2-Oxobutanoate [cytosol] + H+ [cytosol]

35. 2-Hydroxy Carbamazepine Glucuronide diffusion extracellular to periplasm
   2-Hydroxy Carbamazepine Glucuronide [extracellular space] <-> 2-Hydroxy Carbamazepine Glucuronide [periplasm]

36. Glucuronate transport in via proton symport 2-Hydroxy Carbamazepine Glucuronide, periplasmatic
   2-Hydroxy Carbamazepine Glucuronide [periplasm] + H+ [periplasm] -> 2-Hydroxy Carbamazepine Glucuronide [cytosol] + H+ [cytosol]

37. beta-glucuronidase reaction product export 2-Hydroxycarbamazepine, periplasmatic
   2-Hydroxycarbamazepine [cytosol] -> 2-Hydroxycarbamazepine [periplasm]

38. 2-Hydroxycarbamazepine diffusion extracellular to periplasm
   2-Hydroxycarbamazepine [extracellular space] <-> 2-Hydroxycarbamazepine [periplasm]

39. 2-Hydroxymetronidazole Glucuronide diffusion extracellular to periplasm
   2-Hydroxymetronidazole Glucuronide [extracellular space] <-> 2-Hydroxymetronidazole Glucuronide [periplasm]

40. Glucuronate transport in via proton symport 2-Hydroxymetronidazole Glucuronide, periplasmatic
   2-Hydroxymetronidazole Glucuronide [periplasm] + H+ [periplasm] -> 2-Hydroxymetronidazole Glucuronide [cytosol] + H+ [cytosol]

41. beta-glucuronidase reaction product export 2-Hydroxymetronidazole, periplasmatic
   2-Hydroxymetronidazole [cytosol] -> 2-Hydroxymetronidazole [periplasm]

42. 2-Hydroxymetronidazole diffusion extracellular to periplasm
   2-Hydroxymetronidazole [extracellular space] <-> 2-Hydroxymetronidazole [periplasm]

43. 3-hydroxy S-ibuprofen-glucuronide diffusion extracellular to periplasm
   3-hydroxy S-ibuprofen-glucuronide [extracellular space] <-> 3-hydroxy S-ibuprofen-glucuronide [periplasm]

44. Glucuronate transport in via proton symport (in),3-hydroxy S-ibuprofen-glucuronide, periplasmatic
   3-hydroxy S-ibuprofen-glucuronide [periplasm] + H+ [periplasm] -> 3-hydroxy S-ibuprofen-glucuronide [cytosol] + H+ [cytosol]

45. beta-glucuronidase reaction product export,3-hydroxy S-ibuprofen, periplasmatic
   3-hydroxy S-ibuprofen [cytosol] -> 3-hydroxy S-ibuprofen [periplasm]

46. 3-hydroxy S-ibuprofen diffusion extracellular to periplasm
   3-hydroxy S-ibuprofen [extracellular space] <-> 3-hydroxy S-ibuprofen [periplasm]

47. beta-glucuronidase reaction product export 3-methoxy-acetaminophen, periplasmatic
   3-methoxy-acetaminophen [cytosol] -> 3-methoxy-acetaminophen [periplasm]

48. 3-methoxy-acetaminophen diffusion extracellular to periplasm
   3-methoxy-acetaminophen [extracellular space] <-> 3-methoxy-acetaminophen [periplasm]

49. 3-Hydroxy Carbamazepine Glucuronide diffusion extracellular to periplasm
   3-Hydroxy Carbamazepine Glucuronide [extracellular space] <-> 3-Hydroxy Carbamazepine Glucuronide [periplasm]

50. Glucuronate transport in via proton symport 3-Hydroxy Carbamazepine Glucuronide, periplasmatic
   3-Hydroxy Carbamazepine Glucuronide [periplasm] + H+ [periplasm] -> 3-Hydroxy Carbamazepine Glucuronide [cytosol] + H+ [cytosol]

51. beta-glucuronidase reaction product export 3-Hydroxycarbamazepine, periplasmatic
   3-Hydroxycarbamazepine [cytosol] -> 3-Hydroxycarbamazepine [periplasm]

52. 3-Hydroxycarbamazepine diffusion extracellular to periplasm
   3-Hydroxycarbamazepine [extracellular space] <-> 3-Hydroxycarbamazepine [periplasm]

53. 3-Hydroxydesloratadine Glucuronide diffusion extracellular to periplasm
   3-Hydroxydesloratadine Glucuronide [extracellular space] <-> 3-Hydroxydesloratadine Glucuronide [periplasm]

54. Glucuronate transport in via proton symport 3-Hydroxydesloratadine Glucuronide, periplasmatic
   3-Hydroxydesloratadine Glucuronide [periplasm] + H+ [periplasm] -> 3-Hydroxydesloratadine Glucuronide [cytosol] + H+ [cytosol]

55. beta-glucuronidase reaction product export 3-Hydroxydesloratadine, periplasmatic
   3-Hydroxydesloratadine [cytosol] -> 3-Hydroxydesloratadine [periplasm]

56. 3-Hydroxydesloratadine diffusion extracellular to periplasm
   3-Hydroxydesloratadine [extracellular space] <-> 3-Hydroxydesloratadine [periplasm]

57. 3-Hydroxy N-Desethylamiodarone Glucuronide (3-Hydroxy_MDEA_Glc) (M15) diffusion extracellular to periplasm
   3-Hydroxy N-Desethylamiodarone Glucuronide (3-Hydroxy_MDEA_Glc) (M15) [extracellular space] <-> 3-Hydroxy N-Desethylamiodarone Glucuronide (3-Hydroxy_MDEA_Glc) (M15) [periplasm]

58. Glucuronate transport in via proton symport 3-Hydroxy N-Desethylamiodarone Glucuronide (3-Hydroxy_MDEA_Glc) (M15), periplasmatic
   3-Hydroxy N-Desethylamiodarone Glucuronide (3-Hydroxy_MDEA_Glc) (M15) [periplasm] + H+ [periplasm] -> 3-Hydroxy N-Desethylamiodarone Glucuronide (3-Hydroxy_MDEA_Glc) (M15) [cytosol] + H+ [cytosol]

59. beta-glucuronidase reaction product export 3-Hydroxy N-Desethylamiodarone (3-Hydroxy_MDEA) (M8), periplasmatic
   3-Hydroxy N-Desethylamiodarone (3-Hydroxy_MDEA) (M8) [cytosol] -> 3-Hydroxy N-Desethylamiodarone (3-Hydroxy_MDEA) (M8) [periplasm]

60. 3-Hydroxy N-Desethylamiodarone (3-Hydroxy_MDEA) (M8) diffusion extracellular to periplasm
   3-Hydroxy N-Desethylamiodarone (3-Hydroxy_MDEA) (M8) [extracellular space] <-> 3-Hydroxy N-Desethylamiodarone (3-Hydroxy_MDEA) (M8) [periplasm]

61. 3-Hydroxymorphinan O-Glucuronide diffusion extracellular to periplasm
   3-Hydroxymorphinan O-Glucuronide [extracellular space] <-> 3-Hydroxymorphinan O-Glucuronide [periplasm]

62. Glucuronate transport in via proton symport 3-Hydroxymorphinan O-Glucuronide, periplasmatic
   3-Hydroxymorphinan O-Glucuronide [periplasm] + H+ [periplasm] -> 3-Hydroxymorphinan O-Glucuronide [cytosol] + H+ [cytosol]

63. beta-glucuronidase reaction product export 3-Hydroxymorphinan, periplasmatic
   3-Hydroxymorphinan [cytosol] -> 3-Hydroxymorphinan [periplasm]

64. 3-Hydroxymorphinan diffusion extracellular to periplasm
   3-Hydroxymorphinan [extracellular space] <-> 3-Hydroxymorphinan [periplasm]

65. 4-Aminobutanoate diffusion extracellular to periplasm
   4-Aminobutanoate [extracellular space] <-> 4-Aminobutanoate [periplasm]

66. 4-aminobutyrate reversible transport in via proton symport, irreversible, periplasmatic
   4-Aminobutanoate [periplasm] + H+ [periplasm] -> 4-Aminobutanoate [cytosol] + H+ [cytosol]

67. 4-aminobutyrate/glutamate antiport, periplasmatic
   4-Aminobutanoate [cytosol] + L-glutamate [periplasm] <-> 4-Aminobutanoate [periplasm] + L-glutamate [cytosol]

68. 4-Aminobenzoate diffusion extracellular to periplasm
   4-Aminobenzoate [extracellular space] <-> 4-Aminobenzoate [periplasm]

69. 4-aminobenzoic acid transport via proton symport, periplasmatic
   4-Aminobenzoate [periplasm] + H+ [periplasm] -> 4-Aminobenzoate [cytosol] + H+ [cytosol]

70. 4-Dehydroxytempol 1-O-Glucuronide diffusion extracellular to periplasm
   4-Dehydroxytempol 1-O-Glucuronide [extracellular space] <-> 4-Dehydroxytempol 1-O-Glucuronide [periplasm]

71. Glucuronate transport in via proton symport 4-Dehydroxytempol 1-O-Glucuronide, periplasmatic
   4-Dehydroxytempol 1-O-Glucuronide [periplasm] + H+ [periplasm] -> 4-Dehydroxytempol 1-O-Glucuronide [cytosol] + H+ [cytosol]

72. beta-glucuronidase reaction product export 4-Dehydroxytempol, periplasmatic
   4-Dehydroxytempol [cytosol] -> 4-Dehydroxytempol [periplasm]

73. 4-Dehydroxytempol diffusion extracellular to periplasm
   4-Dehydroxytempol [extracellular space] <-> 4-Dehydroxytempol [periplasm]

74. 4-OH-midazolam-glucuronide diffusion extracellular to periplasm
   4-OH-midazolam-glucuronide [extracellular space] <-> 4-OH-midazolam-glucuronide [periplasm]

75. Glucuronate transport in via proton symport 4-OH-midazolam-glucuronide, periplasmatic
   4-OH-midazolam-glucuronide [periplasm] + H+ [periplasm] -> 4-OH-midazolam-glucuronide [cytosol] + H+ [cytosol]

76. beta-glucuronidase reaction product export 4-OH-midazolam, periplasmatic
   4-OH-midazolam [cytosol] -> 4-OH-midazolam [periplasm]

77. 4-OH-midazolam diffusion extracellular to periplasm
   4-OH-midazolam [extracellular space] <-> 4-OH-midazolam [periplasm]

78. 4-Hydroxydiclofenac Glucuronide diffusion extracellular to periplasm
   4-Hydroxydiclofenac Glucuronide [extracellular space] <-> 4-Hydroxydiclofenac Glucuronide [periplasm]

79. Glucuronate transport in via proton symport 4-Hydroxydiclofenac Glucuronide, periplasmatic
   4-Hydroxydiclofenac Glucuronide [periplasm] + H+ [periplasm] -> 4-Hydroxydiclofenac Glucuronide [cytosol] + H+ [cytosol]

80. beta-glucuronidase reaction product export 4-Hydroxydiclofenac, periplasmatic
   4-Hydroxydiclofenac [cytosol] -> 4-Hydroxydiclofenac [periplasm]

81. 4-Hydroxydiclofenac diffusion extracellular to periplasm
   4-Hydroxydiclofenac [extracellular space] <-> 4-Hydroxydiclofenac [periplasm]

82. 4-Hydroxybenzyl Ketoprofen Glucuronide diffusion extracellular to periplasm
   4-Hydroxybenzyl Ketoprofen Glucuronide [extracellular space] <-> 4-Hydroxybenzyl Ketoprofen Glucuronide [periplasm]

83. Glucuronate transport in via proton symport 4-Hydroxybenzyl Ketoprofen Glucuronide, periplasmatic
   4-Hydroxybenzyl Ketoprofen Glucuronide [periplasm] + H+ [periplasm] -> 4-Hydroxybenzyl Ketoprofen Glucuronide [cytosol] + H+ [cytosol]

84. beta-glucuronidase reaction product export 4-Hydroxybenzyl Ketoprofen, periplasmatic
   4-Hydroxybenzyl Ketoprofen [cytosol] -> 4-Hydroxybenzyl Ketoprofen [periplasm]

85. 4-Hydroxybenzyl Ketoprofen diffusion extracellular to periplasm
   4-Hydroxybenzyl Ketoprofen [extracellular space] <-> 4-Hydroxybenzyl Ketoprofen [periplasm]

86. 4-Hydroxy Levamisole Glucuronide diffusion extracellular to periplasm
   4-Hydroxy Levamisole Glucuronide [extracellular space] <-> 4-Hydroxy Levamisole Glucuronide [periplasm]

87. Glucuronate transport in via proton symport 4-Hydroxy Levamisole Glucuronide, periplasmatic
   4-Hydroxy Levamisole Glucuronide [periplasm] + H+ [periplasm] -> 4-Hydroxy Levamisole Glucuronide [cytosol] + H+ [cytosol]

88. beta-glucuronidase reaction product export 4-Hydroxy Levamisole (M1), periplasmatic
   4-Hydroxy Levamisole (M1) [cytosol] -> 4-Hydroxy Levamisole (M1) [periplasm]

89. 4-Hydroxy Levamisole (M1) diffusion extracellular to periplasm
   4-Hydroxy Levamisole (M1) [extracellular space] <-> 4-Hydroxy Levamisole (M1) [periplasm]

90. 4-Hydroxymethamphetamine Glucuronide diffusion extracellular to periplasm
   4-Hydroxymethamphetamine Glucuronide [extracellular space] <-> 4-Hydroxymethamphetamine Glucuronide [periplasm]

91. Glucuronate transport in via proton symport 4-Hydroxymethamphetamine Glucuronide, periplasmatic
   4-Hydroxymethamphetamine Glucuronide [periplasm] + H+ [periplasm] -> 4-Hydroxymethamphetamine Glucuronide [cytosol] + H+ [cytosol]

92. beta-glucuronidase reaction product export 4-Hydroxymethamphetamine, periplasmatic
   4-Hydroxymethamphetamine [cytosol] -> 4-Hydroxymethamphetamine [periplasm]

93. 4-Hydroxymethamphetamine diffusion extracellular to periplasm
   4-Hydroxymethamphetamine [extracellular space] <-> 4-Hydroxymethamphetamine [periplasm]

94. 4-Hydroxypropranolol Glucuronide diffusion extracellular to periplasm
   4-Hydroxypropranolol Glucuronide [extracellular space] <-> 4-Hydroxypropranolol Glucuronide [periplasm]

95. Glucuronate transport in via proton symport 4-Hydroxypropranolol Glucuronide, periplasmatic
   4-Hydroxypropranolol Glucuronide [periplasm] + H+ [periplasm] -> 4-Hydroxypropranolol Glucuronide [cytosol] + H+ [cytosol]

96. beta-glucuronidase reaction product export 4-Hydroxypropanolol, periplasmatic
   4-Hydroxypropanolol [cytosol] -> 4-Hydroxypropanolol [periplasm]

97. 4-Hydroxypropanolol diffusion extracellular to periplasm
   4-Hydroxypropanolol [extracellular space] <-> 4-Hydroxypropanolol [periplasm]

98. 4-Hydroxy Triazolam Glucuronide diffusion extracellular to periplasm
   4-Hydroxy Triazolam Glucuronide [extracellular space] <-> 4-Hydroxy Triazolam Glucuronide [periplasm]

99. Glucuronate transport in via proton symport 4-Hydroxy Triazolam Glucuronide, periplasmatic
   4-Hydroxy Triazolam Glucuronide [periplasm] + H+ [periplasm] -> 4-Hydroxy Triazolam Glucuronide [cytosol] + H+ [cytosol]

100. beta-glucuronidase reaction product export 4-Hydroxytriazolam, periplasmatic
   4-Hydroxytriazolam [cytosol] -> 4-Hydroxytriazolam [periplasm]

101. 4-Hydroxytriazolam diffusion extracellular to periplasm
   4-Hydroxytriazolam [extracellular space] <-> 4-Hydroxytriazolam [periplasm]

102. 4-Hydroxyvoriconazole Glucuronide diffusion extracellular to periplasm
   4-Hydroxyvoriconazole Glucuronide [extracellular space] <-> 4-Hydroxyvoriconazole Glucuronide [periplasm]

103. Glucuronate transport in via proton symport 4-Hydroxyvoriconazole Glucuronide, periplasmatic
   4-Hydroxyvoriconazole Glucuronide [periplasm] + H+ [periplasm] -> 4-Hydroxyvoriconazole Glucuronide [cytosol] + H+ [cytosol]

104. beta-glucuronidase reaction product export 4-Hydroxyvoriconazole, periplasmatic
   4-Hydroxyvoriconazole [cytosol] -> 4-Hydroxyvoriconazole [periplasm]

105. 4-Hydroxyvoriconazole diffusion extracellular to periplasm
   4-Hydroxyvoriconazole [extracellular space] <-> 4-Hydroxyvoriconazole [periplasm]

106. 5-aminosalicylic acid (Mesalamine) diffusion extracellular to periplasm
   5-Aminosalicylic Acid (Mesalamine) [extracellular space] <-> 5-Aminosalicylic Acid (Mesalamine) [periplasm]

107. 5-aminosalicylic acid permease, periplasmatic
   5-Aminosalicylic Acid (Mesalamine) [periplasm] <-> 5-Aminosalicylic Acid (Mesalamine) [cytosol]

108. 5-Fluorouracil diffusion extracellular to periplasm
   5-Fluorouracil [extracellular space] <-> 5-Fluorouracil [periplasm]

109. 5-Fluorouracil transport via Faciliated Diffusion, periplasmatic
   5-Fluorouracil [periplasm] <-> 5-Fluorouracil [cytosol]

110. 5-Methylthioadenosine diffusion extracellular to periplasm
   5-Methylthioadenosine [extracellular space] <-> 5-Methylthioadenosine [periplasm]

111. Transport of 5-S-Methyl-5-Thioadenosine, periplasmatic
   5-Methylthioadenosine [periplasm] <-> 5-Methylthioadenosine [cytosol]

112. 5-Methyltetrahydrofolate diffusion extracellular to periplasm
   5-Methyltetrahydrofolate [extracellular space] <-> 5-Methyltetrahydrofolate [periplasm]

113. 5-hydroxy-fluvastatin-glucuronide diffusion extracellular to periplasm
   5-hydroxy-fluvastatin-glucuronide [extracellular space] <-> 5-hydroxy-fluvastatin-glucuronide [periplasm]

114. Glucuronate transport in via proton symport 5-hydroxy-fluvastatin-glucuronide, periplasmatic
   5-hydroxy-fluvastatin-glucuronide [periplasm] + H+ [periplasm] -> 5-hydroxy-fluvastatin-glucuronide [cytosol] + H+ [cytosol]

115. beta-glucuronidase reaction product export 5-hydroxy-fluvastatin, periplasmatic
   5-hydroxy-fluvastatin [cytosol] -> 5-hydroxy-fluvastatin [periplasm]

116. 5-hydroxy-fluvastatin diffusion extracellular to periplasm
   5-hydroxy-fluvastatin [extracellular space] <-> 5-hydroxy-fluvastatin [periplasm]

117. 5-Hydroxy-Sulfapyridine-O-Glucuronide diffusion extracellular to periplasm
   5-Hydroxy-Sulfapyridine-O-Glucuronide [extracellular space] <-> 5-Hydroxy-Sulfapyridine-O-Glucuronide [periplasm]

118. Glucuronate transport in via proton symport 5-Hydroxy-Sulfapyridine-O-Glucuronide, periplasmatic
   5-Hydroxy-Sulfapyridine-O-Glucuronide [periplasm] + H+ [periplasm] -> 5-Hydroxy-Sulfapyridine-O-Glucuronide [cytosol] + H+ [cytosol]

119. beta-glucuronidase reaction product export 5-Hydroxy-Sulfapyridine, periplasmatic
   5-Hydroxy-Sulfapyridine [cytosol] -> 5-Hydroxy-Sulfapyridine [periplasm]

120. 5-Hydroxy-Sulfapyridine diffusion extracellular to periplasm
   5-Hydroxy-Sulfapyridine [extracellular space] <-> 5-Hydroxy-Sulfapyridine [periplasm]

121. 6-beta-OH-gliclazide-glucuronide diffusion extracellular to periplasm
   6-beta-OH-gliclazide-glucuronide [extracellular space] <-> 6-beta-OH-gliclazide-glucuronide [periplasm]

122. Glucuronate transport in via proton symport 6-beta-OH-gliclazide-glucuronide, periplasmatic
   6-beta-OH-gliclazide-glucuronide [periplasm] + H+ [periplasm] -> 6-beta-OH-gliclazide-glucuronide [cytosol] + H+ [cytosol]

123. beta-glucuronidase reaction product export 6-beta-OH-gliclazide, periplasmatic
   6-beta-OH-gliclazide [cytosol] -> 6-beta-OH-gliclazide [periplasm]

124. 6-beta-OH-gliclazide diffusion extracellular to periplasm
   6-beta-OH-gliclazide [extracellular space] <-> 6-beta-OH-gliclazide [periplasm]

125. 6-hydroxy-fluvastatin-glucuronide diffusion extracellular to periplasm
   6-hydroxy-fluvastatin-glucuronide [extracellular space] <-> 6-hydroxy-fluvastatin-glucuronide [periplasm]

126. Glucuronate transport in via proton symport 6-hydroxy-fluvastatin-glucuronide, periplasmatic
   6-hydroxy-fluvastatin-glucuronide [periplasm] + H+ [periplasm] -> 6-hydroxy-fluvastatin-glucuronide [cytosol] + H+ [cytosol]

127. beta-glucuronidase reaction product export 6-hydroxy-fluvastatin, periplasmatic
   6-hydroxy-fluvastatin [cytosol] -> 6-hydroxy-fluvastatin [periplasm]

128. 6-hydroxy-fluvastatin diffusion extracellular to periplasm
   6-hydroxy-fluvastatin [extracellular space] <-> 6-hydroxy-fluvastatin [periplasm]

129. 7-beta-OH-gliclazide-glucuronide diffusion extracellular to periplasm
   7-beta-OH-gliclazide-glucuronide [extracellular space] <-> 7-beta-OH-gliclazide-glucuronide [periplasm]

130. Glucuronate transport in via proton symport (in),7-beta-OH-gliclazide-glucuronide, periplasmatic
   7-beta-OH-gliclazide-glucuronide [periplasm] + H+ [periplasm] -> 7-beta-OH-gliclazide-glucuronide [cytosol] + H+ [cytosol]

131. beta-glucuronidase reaction product export,7-beta-OH-gliclazide, periplasmatic
   7-beta-OH-gliclazide [cytosol] -> 7-beta-OH-gliclazide [periplasm]

132. 7-beta-OH-gliclazide diffusion extracellular to periplasm
   7-beta-OH-gliclazide [extracellular space] <-> 7-beta-OH-gliclazide [periplasm]

133. 7-Dehydrochenodeoxycholate diffusion extracellular to periplasm
   7-Dehydrochenodeoxycholate [extracellular space] <-> 7-Dehydrochenodeoxycholate [periplasm]

134. 3alpha,12alpha-Dihydroxy-7-oxo-5beta-cholanate diffusion extracellular to periplasm
   3alpha,12alpha-Dihydroxy-7-oxo-5beta-cholanate [extracellular space] <-> 3alpha,12alpha-Dihydroxy-7-oxo-5beta-cholanate [periplasm]

135. Bile acid transport, 7-Dehydrocholate, periplasmatic
   3alpha,12alpha-Dihydroxy-7-oxo-5beta-cholanate [periplasm] + H+ [periplasm] <-> 3alpha,12alpha-Dihydroxy-7-oxo-5beta-cholanate [cytosol] + H+ [cytosol]

136. 7-hydroxy-Efavirenz Glucuronide diffusion extracellular to periplasm
   7-hydroxy-Efavirenz Glucuronide [extracellular space] <-> 7-hydroxy-Efavirenz Glucuronide [periplasm]

137. Glucuronate transport in via proton symport 7-hydroxy-Efavirenz Glucuronide, periplasmatic
   7-hydroxy-Efavirenz Glucuronide [periplasm] + H+ [periplasm] -> 7-hydroxy-Efavirenz Glucuronide [cytosol] + H+ [cytosol]

138. beta-glucuronidase reaction product export 7-hydroxy-Efavirenz, periplasmatic
   7-hydroxy-Efavirenz [cytosol] -> 7-hydroxy-Efavirenz [periplasm]

139. 7-hydroxy-Efavirenz diffusion extracellular to periplasm
   7-hydroxy-Efavirenz [extracellular space] <-> 7-hydroxy-Efavirenz [periplasm]

140. 8,14-Dihydroxyefavirenz Glucuronide diffusion extracellular to periplasm
   8,14-Dihydroxyefavirenz Glucuronide [extracellular space] <-> 8,14-Dihydroxyefavirenz Glucuronide [periplasm]

141. Glucuronate transport in via proton symport 8 14-Dihydroxyefavirenz Glucuronide, periplasmatic
   8,14-Dihydroxyefavirenz Glucuronide [periplasm] + H+ [periplasm] -> 8,14-Dihydroxyefavirenz Glucuronide [cytosol] + H+ [cytosol]

142. beta-glucuronidase reaction product export 8 14-Dihydroxyefavirenz, periplasmatic
   8,14-Dihydroxyefavirenz [cytosol] -> 8,14-Dihydroxyefavirenz [periplasm]

143. 8,14-Dihydroxyefavirenz diffusion extracellular to periplasm
   8,14-Dihydroxyefavirenz [extracellular space] <-> 8,14-Dihydroxyefavirenz [periplasm]

144. 8-hydroxy-Efavirenz Glucuronide diffusion extracellular to periplasm
   8-hydroxy-Efavirenz Glucuronide [extracellular space] <-> 8-hydroxy-Efavirenz Glucuronide [periplasm]

145. Glucuronate transport in via proton symport 8-hydroxy-Efavirenz Glucuronide, periplasmatic
   8-hydroxy-Efavirenz Glucuronide [periplasm] + H+ [periplasm] -> 8-hydroxy-Efavirenz Glucuronide [cytosol] + H+ [cytosol]

146. beta-glucuronidase reaction product export 8-hydroxy-Efavirenz, periplasmatic
   8-hydroxy-Efavirenz [cytosol] -> 8-hydroxy-Efavirenz [periplasm]

147. 8-hydroxy-Efavirenz diffusion extracellular to periplasm
   8-hydroxy-Efavirenz [extracellular space] <-> 8-hydroxy-Efavirenz [periplasm]

148. N-Acetyl-5-Aminosalicylic Acid permease, periplasmatic
   N-Acetyl-5-Aminosalicylic Acid [cytosol] <-> N-Acetyl-5-Aminosalicylic Acid [periplasm]

149. N-Acetyl-5-Aminosalicylic Acid diffusion extracellular to periplasm
   N-Acetyl-5-Aminosalicylic Acid [extracellular space] <-> N-Acetyl-5-Aminosalicylic Acid [periplasm]

150. acetoacetate diffusion extracellular to periplasm
   Acetoacetate [extracellular space] <-> Acetoacetate [periplasm]

151. Acetoacetate Transport via Proton Symport, periplasmatic
   Acetoacetate [periplasm] + H+ [periplasm] <-> Acetoacetate [cytosol] + H+ [cytosol]

152. acetaldehyde diffusion extracellular to periplasm
   Acetaldehyde [extracellular space] <-> Acetaldehyde [periplasm]

153. Acetaldehyde Reversible Transport, periplasmatic
   Acetaldehyde [periplasm] <-> Acetaldehyde [cytosol]

154. N-acetyl-D-glucosamine diffusion extracellular to periplasm
   N-acetyl-D-glucosamine [extracellular space] <-> N-acetyl-D-glucosamine [periplasm]

155. N-Acetyl-D-glucosamine transport via PEP:Pyr PTS, periplasmatic
   N-acetyl-D-glucosamine [periplasm] + Phosphoenolpyruvate [cytosol] -> N-acetyl-D-glucosamine 6-phosphate(2-) [cytosol] + Pyruvate [cytosol]

156. N-Acetylisoniazid permease, periplasmatic
   N-Acetylisoniazid [cytosol] <-> N-Acetylisoniazid [periplasm]

157. N-Acetylisoniazid diffusion extracellular to periplasm
   N-Acetylisoniazid [extracellular space] <-> N-Acetylisoniazid [periplasm]

158. Acetaminophen glucuronide diffusion extracellular to periplasm
   Acetaminophen glucuronide [extracellular space] <-> Acetaminophen glucuronide [periplasm]

159. Glucuronate transport in via proton symport Acetaminophen glucuronide, periplasmatic
   Acetaminophen glucuronide [periplasm] + H+ [periplasm] -> Acetaminophen glucuronide [cytosol] + H+ [cytosol]

160. Acetaminophen Glucuronide diffusion extracellular to periplasm
   Acetaminophen Glucuronide [extracellular space] <-> Acetaminophen Glucuronide [periplasm]

161. Glucuronate transport in via proton symport Acetaminophen Glucuronide, periplasmatic
   Acetaminophen Glucuronide [periplasm] + H+ [periplasm] -> Acetaminophen Glucuronide [cytosol] + H+ [cytosol]

162. beta-glucuronidase reaction product export Acetaminophen, periplasmatic
   acetaminophen/ paracetamol [cytosol] -> acetaminophen/ paracetamol [periplasm]

163. acetaminophen/ paracetamol diffusion extracellular to periplasm
   acetaminophen/ paracetamol [extracellular space] <-> acetaminophen/ paracetamol [periplasm]

164. Acetyl 4-Aminobenzoylglycine Glucuronide diffusion extracellular to periplasm
   Acetyl 4-Aminobenzoylglycine Glucuronide [extracellular space] <-> Acetyl 4-Aminobenzoylglycine Glucuronide [periplasm]

165. Glucuronate transport in via proton symport Acetyl 4-Aminobenzoylglycine Glucuronide, periplasmatic
   Acetyl 4-Aminobenzoylglycine Glucuronide [periplasm] + H+ [periplasm] -> Acetyl 4-Aminobenzoylglycine Glucuronide [cytosol] + H+ [cytosol]

166. beta-glucuronidase reaction product export Acetyl 4-Aminobenzoylglycine, periplasmatic
   Acetyl 4-Aminobenzoylglycine [cytosol] -> Acetyl 4-Aminobenzoylglycine [periplasm]

167. Acetyl 4-Aminobenzoylglycine diffusion extracellular to periplasm
   Acetyl 4-Aminobenzoylglycine [extracellular space] <-> Acetyl 4-Aminobenzoylglycine [periplasm]

168. acetate diffusion extracellular to periplasm
   Acetate [extracellular space] <-> Acetate [periplasm]

169. acetate transporter, periplasmatic
   Acetate [periplasm] <-> Acetate [cytosol]

170. Adenosine diffusion extracellular to periplasm
   Adenosine [extracellular space] <-> Adenosine [periplasm]

171. Adenosine Transport Cnt3, periplasmatic
   Adenosine [periplasm] + H+ [periplasm] <-> Adenosine [cytosol] + H+ [cytosol]

172. Adenosylcobalamin diffusion extracellular to periplasm
   Adenosylcobalamin [extracellular space] <-> Adenosylcobalamin [periplasm]

173. Adenosylcobalamin transport via ABC system, periplasmatic
   Adenosylcobalamin [periplasm] + ATP [cytosol] + H2O [cytosol] -> Adenosylcobalamin [cytosol] + ADP [cytosol] + H+ [cytosol] + phosphate [cytosol]

174. Release of B12 by SIMPle Diffusion, periplasmatic
   Adenosylcobalamin [cytosol] -> Adenosylcobalamin [periplasm]

175. 2-Oxoglutarate diffusion extracellular to periplasm
   2-Oxoglutarate [extracellular space] <-> 2-Oxoglutarate [periplasm]

176. 2-oxoglutarate reversible transport via symport, periplasmatic
   2-Oxoglutarate [periplasm] + H+ [periplasm] <-> 2-Oxoglutarate [cytosol] + H+ [cytosol]

177. L-alanyl-L-aspartate diffusion extracellular to periplasm
   L-alanyl-L-aspartate [extracellular space] <-> L-alanyl-L-aspartate [periplasm]

178. L-alanyl-L-aspartate transport via ABC system, periplasmatic
   L-alanyl-L-aspartate [periplasm] + ATP [cytosol] + H2O [cytosol] -> ADP [cytosol] + L-alanyl-L-aspartate [cytosol] + H+ [cytosol] + phosphate [cytosol]

179. L-alanyl-L-glutamine diffusion extracellular to periplasm
   L-alanyl-L-glutamine [extracellular space] <-> L-alanyl-L-glutamine [periplasm]

180. L-alanyl-L-glutamine transport via ABC system, periplasmatic
   L-alanyl-L-glutamine [periplasm] + ATP [cytosol] + H2O [cytosol] -> ADP [cytosol] + L-alanyl-L-glutamine [cytosol] + H+ [cytosol] + phosphate [cytosol]

181. L-alanyl-L-glutamate diffusion extracellular to periplasm
   L-alanyl-L-glutamate [extracellular space] <-> L-alanyl-L-glutamate [periplasm]

182. L-alanyl-L-glutamate transport via ABC system, periplasmatic
   L-alanyl-L-glutamate [periplasm] + ATP [cytosol] + H2O [cytosol] -> ADP [cytosol] + L-alanyl-L-glutamate [cytosol] + H+ [cytosol] + phosphate [cytosol]

183. L-alanylglycine diffusion extracellular to periplasm
   L-alanylglycine [extracellular space] <-> L-alanylglycine [periplasm]

184. L-alanylglycine transport via ABC system, periplasmatic
   L-alanylglycine [periplasm] + ATP [cytosol] + H2O [cytosol] -> ADP [cytosol] + L-alanylglycine [cytosol] + H+ [cytosol] + phosphate [cytosol]

185. L-alanyl-L-histidine diffusion extracellular to periplasm
   L-alanyl-L-histidine [extracellular space] <-> L-alanyl-L-histidine [periplasm]

186. L-alanyl-L-histidine transport via ABC system, periplasmatic
   L-alanyl-L-histidine [periplasm] + ATP [cytosol] + H2O [cytosol] -> ADP [cytosol] + L-alanyl-L-histidine [cytosol] + H+ [cytosol] + phosphate [cytosol]

187. L-alanyl-L-leucine diffusion extracellular to periplasm
   L-alanyl-L-leucine [extracellular space] <-> L-alanyl-L-leucine [periplasm]

188. L-alanyl-L-leucine transport via ABC system, periplasmatic
   L-alanyl-L-leucine [periplasm] + ATP [cytosol] + H2O [cytosol] -> ADP [cytosol] + L-alanyl-L-leucine [cytosol] + H+ [cytosol] + phosphate [cytosol]

189. L-alanyl-L-threonine diffusion extracellular to periplasm
   L-alanyl-L-threonine [extracellular space] <-> L-alanyl-L-threonine [periplasm]

190. L-alanyl-L-threonine transport via ABC system, periplasmatic
   L-alanyl-L-threonine [periplasm] + ATP [cytosol] + H2O [cytosol] -> ADP [cytosol] + L-alanyl-L-threonine [cytosol] + H+ [cytosol] + phosphate [cytosol]

191. D-alanine diffusion extracellular to periplasm
   D-alanine [extracellular space] <-> D-alanine [periplasm]

192. D-Alanine Transport via Proton Symport, periplasmatic
   D-alanine [periplasm] + H+ [periplasm] <-> D-alanine [cytosol] + H+ [cytosol]

193. L-alanine diffusion extracellular to periplasm
   L-alanine [extracellular space] <-> L-alanine [periplasm]

194. Transport of Alanine via Pat4, periplasmatic
   L-alanine [periplasm] <-> L-alanine [cytosol]

195. L-alanine transport in via proton symport, periplasmatic
   L-alanine [periplasm] + H+ [periplasm] -> L-alanine [cytosol] + H+ [cytosol]

196. Allantoin diffusion extracellular to periplasm
   Allantoin [extracellular space] <-> Allantoin [periplasm]

197. Allatoin transport in via proton symport, periplasmatic
   Allantoin [periplasm] + H+ [periplasm] <-> Allantoin [cytosol] + H+ [cytosol]

198. 4-Hydroxyalprazolam Glucuronide diffusion extracellular to periplasm
   4-Hydroxyalprazolam Glucuronide [extracellular space] <-> 4-Hydroxyalprazolam Glucuronide [periplasm]

199. Glucuronate transport in via proton symport 4-Hydroxyalprazolam Glucuronide, periplasmatic
   4-Hydroxyalprazolam Glucuronide [periplasm] + H+ [periplasm] -> 4-Hydroxyalprazolam Glucuronide [cytosol] + H+ [cytosol]

200. beta-glucuronidase reaction product export 4-Hydroxyalprazolam, periplasmatic
   4-Hydroxyalprazolam [cytosol] -> 4-Hydroxyalprazolam [periplasm]

201. 4-Hydroxyalprazolam diffusion extracellular to periplasm
   4-Hydroxyalprazolam [extracellular space] <-> 4-Hydroxyalprazolam [periplasm]

202. Alpha-Hydroxyalprazolam Glucuronide diffusion extracellular to periplasm
   Alpha-Hydroxyalprazolam Glucuronide [extracellular space] <-> Alpha-Hydroxyalprazolam Glucuronide [periplasm]

203. Glucuronate transport in via proton symport Alpha-Hydroxyalprazolam Glucuronide, periplasmatic
   Alpha-Hydroxyalprazolam Glucuronide [periplasm] + H+ [periplasm] -> Alpha-Hydroxyalprazolam Glucuronide [cytosol] + H+ [cytosol]

204. beta-glucuronidase reaction product export Alpha-Hydroxyalprazolam, periplasmatic
   Alpha-Hydroxyalprazolam [cytosol] -> Alpha-Hydroxyalprazolam [periplasm]

205. Alpha-Hydroxyalprazolam diffusion extracellular to periplasm
   Alpha-Hydroxyalprazolam [extracellular space] <-> Alpha-Hydroxyalprazolam [periplasm]

206. Desmethylalfentanil Glucuronide (AM14 Glucuronide) diffusion extracellular to periplasm
   Desmethylalfentanil Glucuronide (AM14 Glucuronide) [extracellular space] <-> Desmethylalfentanil Glucuronide (AM14 Glucuronide) [periplasm]

207. Glucuronate transport in via proton symport Desmethylalfentanil Glucuronide (AM14 Glucuronide), periplasmatic
   Desmethylalfentanil Glucuronide (AM14 Glucuronide) [periplasm] + H+ [periplasm] -> Desmethylalfentanil Glucuronide (AM14 Glucuronide) [cytosol] + H+ [cytosol]

208. beta-glucuronidase reaction product export Desmethylalfentanil (AM14), periplasmatic
   Desmethylalfentanil (AM14) [cytosol] -> Desmethylalfentanil (AM14) [periplasm]

209. Desmethylalfentanil (AM14) diffusion extracellular to periplasm
   Desmethylalfentanil (AM14) [extracellular space] <-> Desmethylalfentanil (AM14) [periplasm]

210. beta-glucuronidase reaction product export AM1c (cyclosporine), periplasmatic
   AM1c (cyclosporine) [cytosol] -> AM1c (cyclosporine) [periplasm]

Subsystem: Transport, periplasmatic